Aminoacyl-tRNA biosynthesis in Streptococcus pyogenes serotype M49 (strain NZ131)
Subsystem of Path2Models BMID000000140874, a genome-scale metabolic model of Streptococcus pyogenes serotype M49 (strain NZ131). It holds 25 reactions and 48 genes.
The model assigns no subsystems; reactions are grouped by the KEGG pathway of their KEGG reaction, so a group may be only a fragment of its pathway. Arrows are two-way because the pipeline did not curate directions.

reaction | equation | compartment | EC | gene rule | PMID
MNXR55425_i: 10-Formyltetrahydrofolate:L-methionyl-tRNA N-formyltransferase | (6S)-5,6,7,8-tetrahydrofolate + N-formylmethionyl-tRNA(fMet) <-> 10-formyltetrahydrofolate(2-) + Met-tRNA(Met) | intracellular | 2.1.2.9 | Spy49_1261c | -
MNXR48613_i: L-Methionine:tRNAMet ligase (AMP-forming) | H(+) + diphosphate(3-) + AMP + Met-tRNA(Met) <-> ATP + L-methionine zwitterion + tRNA(Met) | intracellular | 6.1.1.10 | Spy49_0338 or MetaCyc_GC4Q_548_MONOMER | -
MNXR55176_i: L-Cysteine:tRNA(Cys) ligase (AMP-forming) | H(+) + ATP + L-cysteine zwitterion + tRNA(Cys) <-> diphosphate(3-) + AMP + L-cysteinyl-tRNA(Cys) | intracellular | 6.1.1.16 | Spy49_1604c or MetaCyc_GC4Q_1765_MONOMER | -
MNXR48610_i: L-Isoleucine:tRNA(Ile) ligase (AMP-forming) | H(+) + diphosphate(3-) + AMP + L-isoleucyl-tRNA(Ile) <-> L-isoleucine zwitterion + ATP + tRNA(Ile) | intracellular | 6.1.1.5 | Spy49_1167c or MetaCyc_GC4Q_1337_MONOMER | -
MNXR48605_i: L-Asparagine:tRNA(Asn) ligase (AMP-forming) | H(+) + diphosphate(3-) + AMP + Asn-tRNA(Asn) <-> L-asparagine zwitterion + ATP + tRNA(Asn) | intracellular | 6.1.1.22 | Spy49_0473 or Spy49_0544 or MetaCyc_GC4Q_677_MONOMER or MetaCyc_GC4Q_745_MONOMER | -
MNXR48609_i: L-Histidine:tRNA(His) ligase (AMP-forming) | H(+) + diphosphate(3-) + AMP + L-histidyl-tRNA(His) <-> L-histidine zwitterion + ATP + tRNA(His) | intracellular | 6.1.1.21 | Spy49_1769c or MetaCyc_GC4Q_1922_MONOMER | -
MNXR48614_i: L-Phenylalanine:tRNA(Ala) ligase (AMP-forming) | H(+) + diphosphate(3-) + AMP + L-phenylalanyl-tRNA(Phe) <-> ATP + tRNA(Phe) + L-phenylalanine | intracellular | 6.1.1.20 | Spy49_0596 or Spy49_0597 or MetaCyc_GC4Q_795_MONOMER or MetaCyc_GC4Q_796_MONOMER | -
MNXR48603_i: L-Arginine:tRNA(Arg) ligase (AMP-forming) | 2 H(+) + diphosphate(3-) + AMP + Arg-tRNA(Arg) <-> ATP + L-argininium(1+) + tRNA(Arg) | intracellular | 6.1.1.19 | Spy49_1762 or MetaCyc_GC4Q_1916_MONOMER | -
MNXR48608_i: glycine:tRNA(Gly) ligase (AMP-forming) | H(+) + diphosphate(3-) + AMP + glycyl-tRNA(Gly) <-> glycine + ATP + tRNA(Gly) | intracellular | 6.1.1.14 | Spy49_1310c or Spy49_1311c or MetaCyc_GC4Q_1485_MONOMER or MetaCyc_GC4Q_1486_MONOMER | -
MNXR55086_i: L-Aspartate:tRNA(Asp) ligase (AMP-forming) | ATP + L-aspartate(1-) + tRNA(Asp) <-> diphosphate(3-) + AMP + L-aspartyl-tRNA(Asn) | intracellular | 6.1.1.12, 6.1.1.23 | Spy49_1768c or MetaCyc_GC4Q_1921_MONOMER | -
MNXR36000_i: Asp-tRNA(Asn):L-glutamine amido-ligase (ADP-forming) | H2O + ATP + L-glutamine zwitterion + L-aspartyl-tRNA(Asn) <-> 2 H(+) + ADP + L-glutamate + Asn-tRNA(Asn) + phosphate | intracellular | 6.3.5.6 | Spy49_1382c or Spy49_1383c or Spy49_1384c | -
MNXR59559_i: Glu-tRNA(Gln):L-glutamine amido-ligase(ADP-forming) | H2O + ATP + L-glutamine zwitterion + L-glutamyl-tRNA(Glu) <-> 2 H(+) + ADP + L-glutamate + Gln-tRNA(Gln) + phosphate | intracellular | 6.3.5.7 | Spy49_1382c or Spy49_1383c or Spy49_1384c | -
MNXR35885_i: L-Glutamine:tRNA(Gln) ligase (AMP-forming) | H(+) + diphosphate(3-) + AMP + Gln-tRNA(Gln) <-> ATP + L-glutamine zwitterion + tRNA(Gln) | intracellular | 6.1.1.18 | - | -
MNXR59509_i: L-Glutamate:tRNA(Gln) ligase (AMP-forming) | H(+) + ATP + tRNA(Gln) + L-glutamate <-> diphosphate(3-) + AMP + L-glutamyl-tRNA(Glu) | intracellular | 6.1.1.24 | Spy49_0203 | -
MNXR48752_i: L-glutamate:tRNA(Glu) ligase (AMP-forming) | ATP + L-glutamate + tRNA(Glu) <-> diphosphate(3-) + AMP + L-glutamyl-tRNA(Glu) | intracellular | 6.1.1.17, 6.1.1.24 | Spy49_0203 or MetaCyc_GC4Q_413_MONOMER | -
MNXR48615_i: L-Serine:tRNA(Ser) ligase (AMP-forming) | H(+) + diphosphate(3-) + AMP + L-seryl-tRNA(Ser) <-> ATP + L-serine + tRNA(Ser) | intracellular | 6.1.1.11 | Spy49_1358 or MetaCyc_GC4Q_1531_MONOMER | -
MNXR60695_i: L-serine:tRNASec ligase (AMP-forming) | H(+) + ATP + L-serine + tRNA(Sec) <-> diphosphate(3-) + AMP + L-seryl-tRNA(Sec) | intracellular | 6.1.1.11 | Spy49_1358 or MetaCyc_GC4Q_1531_MONOMER | -
MNXR50045_i: L-Valine:tRNAVal ligase (AMP-forming) | H(+) + diphosphate(3-) + AMP + L-valyl-tRNA(Val) <-> L-valine zwitterion + ATP + tRNA(Val) | intracellular | 6.1.1.9 | Spy49_1215c or MetaCyc_GC4Q_1384_MONOMER | -
MNXR39686_i: L-Alanine:tRNA(Ala) ligase (AMP-forming) | H(+) + diphosphate(3-) + AMP + Ala-tRNA(Ala) <-> ATP + L-alanine zwitterion + tRNA(Ala) | intracellular | 6.1.1.7 | Spy49_1108c or MetaCyc_GC4Q_1282_MONOMER | -
MNXR55679_i: L-Lysine:tRNALys ligase (AMP-forming) | H(+) + ATP + L-lysinium(1+) + MNXM95609 <-> diphosphate(3-) + AMP + L-lysyl-tRNA(Lys) | intracellular | 6.1.1.6 | Spy49_0503c or MetaCyc_GC4Q_705_MONOMER | -
MNXR48611_i: L-Leucine:tRNA(Leu) ligase (AMP-forming) | H(+) + diphosphate(3-) + AMP + Leu-tRNA(Leu) <-> L-leucine zwitterion + ATP + tRNA(Leu) | intracellular | 6.1.1.4 | Spy49_0152 or MetaCyc_GC4Q_369_MONOMER | -
MNXR48616_i: L-Threonine:tRNA(Thr) ligase (AMP-forming) | H(+) + diphosphate(3-) + AMP + L-threonyl-tRNA(Thr) <-> L-threonine zwitterion + ATP + tRNA(Thr) | intracellular | 6.1.1.3 | Spy49_0435 or MetaCyc_GC4Q_642_MONOMER | -
MNXR48617_i: L-Tryptophan -tRNA(Trp) ligase (AMP-forming) | H(+) + diphosphate(3-) + AMP + L-tryptophyl-tRNA(Trp) <-> ATP + tRNA(Trp) + L-tryptophan zwitterion | intracellular | 6.1.1.2 | Spy49_1813c or MetaCyc_GC4Q_1963_MONOMER | -
MNXR39679_i: L-Tyrosine:tRNA(Tyr) ligase (AMP-forming) | H(+) + diphosphate(3-) + AMP + L-tyrosyl-tRNA(Tyr) <-> ATP + L-tyrosine zwitterion + tRNA(Tyr) | intracellular | 6.1.1.1 | Spy49_0084 or MetaCyc_GC4Q_306_MONOMER | -
MNXR39691_i: L-proline:tRNA(Pro) ligase (AMP-forming) | H(+) + diphosphate(3-) + AMP + L-prolyl-tRNA(Pro) <-> L-proline + ATP + tRNA(Pro) | intracellular | 6.1.1.15 | Spy49_1619c or MetaCyc_GC4Q_1780_MONOMER | -

Genes: Spy49_1261c, Spy49_1167c, MetaCyc_GC4Q_1337_MONOMER, Spy49_0473, Spy49_0544, MetaCyc_GC4Q_677_MONOMER, MetaCyc_GC4Q_745_MONOMER, Spy49_1769c, MetaCyc_GC4Q_1922_MONOMER, Spy49_0596, Spy49_0597, MetaCyc_GC4Q_795_MONOMER, MetaCyc_GC4Q_796_MONOMER, Spy49_1762, MetaCyc_GC4Q_1916_MONOMER, Spy49_1604c, MetaCyc_GC4Q_1765_MONOMER, Spy49_1310c, Spy49_1311c, MetaCyc_GC4Q_1485_MONOMER, MetaCyc_GC4Q_1486_MONOMER, Spy49_1768c, MetaCyc_GC4Q_1921_MONOMER, Spy49_1358, MetaCyc_GC4Q_1531_MONOMER, Spy49_0338, MetaCyc_GC4Q_548_MONOMER, Spy49_1215c, MetaCyc_GC4Q_1384_MONOMER, Spy49_1108c, MetaCyc_GC4Q_1282_MONOMER, Spy49_0503c, MetaCyc_GC4Q_705_MONOMER, Spy49_0152, MetaCyc_GC4Q_369_MONOMER, Spy49_0435, MetaCyc_GC4Q_642_MONOMER, Spy49_1813c, MetaCyc_GC4Q_1963_MONOMER, Spy49_0084, MetaCyc_GC4Q_306_MONOMER, Spy49_1619c, MetaCyc_GC4Q_1780_MONOMER, Spy49_1382c, Spy49_1383c, Spy49_1384c, Spy49_0203, MetaCyc_GC4Q_413_MONOMER